Nucleotide metabolism - Staphylococcus aureus RF122
KEGG pathway sab01232
Organism: Staphylococcus aureus RF122 (Prokaryotes > Bacteria > Bacilli > Staphylococcus)
Genes are placed on KEGG's reference pathway by orthology. The organism may not use every step.
Class: Pathway map

[Deoxyribonucleotide biosynthesis, ADP/GDP/CDP/UDP => dATP/dGTP/dCTP/dUTP (module M00053, complete in this genome)]
1. ADP => dADP. dADP + Thioredoxin disulfide + H2O <=> Thioredoxin + ADP (R02017, EC 1.17.4.1). Catalysed by ribonucleoside-diphosphate reductase alpha chain: rir1 (SAB0682); ribonucleoside-diphosphate reductase beta chain: rir2 (SAB0683).
2. dADP <=> dATP. ATP + dADP <=> ADP + dATP (R01137, EC 2.7.4.6). Catalysed by nucleoside-diphosphate kinase: SAB1331c.
3. New starting compound: GDP => dGDP. dGDP + Thioredoxin disulfide + H2O <=> GDP + Thioredoxin (R02019, EC 1.17.4.1). Catalysed by ribonucleoside-diphosphate reductase alpha chain: rir1; ribonucleoside-diphosphate reductase beta chain: rir2.
4. dGDP <=> dGTP. ATP + dGDP <=> ADP + dGTP (R01857, EC 2.7.4.6). Catalysed by nucleoside-diphosphate kinase: SAB1331c.
5. New starting compound: CDP => dCDP. dCDP + Thioredoxin disulfide + H2O <=> Thioredoxin + CDP (R02024, EC 1.17.4.1). Catalysed by ribonucleoside-diphosphate reductase alpha chain: rir1; ribonucleoside-diphosphate reductase beta chain: rir2.
6. dCDP <=> dCTP. ATP + dCDP <=> ADP + dCTP (R02326, EC 2.7.4.6). Catalysed by nucleoside-diphosphate kinase: SAB1331c.
7. New starting compound: UDP <=> dUDP. dUDP + Thioredoxin disulfide + H2O <=> Thioredoxin + UDP (R02018, EC 1.17.4.1). Catalysed by ribonucleoside-diphosphate reductase alpha chain: rir1; ribonucleoside-diphosphate reductase beta chain: rir2.
8. dUDP <=> dUTP. ATP + dUDP <=> ADP + dUTP (R02331, EC 2.7.4.6). Catalysed by nucleoside-diphosphate kinase: SAB1331c.

[Guanine ribonucleotide biosynthesis, IMP => GDP,GTP (module M00050, complete in this genome)]
1. IMP => Xanthosine 5'-phosphate. IMP + NAD+ + H2O <=> Xanthosine 5'-phosphate + NADH + H+ (R01130, EC 1.1.1.205). Catalysed by IMP dehydrogenase: guaB (SAB0340).
2. Xanthosine 5'-phosphate => GMP. ATP + Xanthosine 5'-phosphate + Ammonia <=> AMP + Diphosphate + GMP (R01230, EC 6.3.5.2). Catalysed by GMP synthase (glutamine-hydrolysing): guaA (SAB0341). Alternatively: ATP + Xanthosine 5'-phosphate + L-Glutamine + H2O <=> AMP + Diphosphate + GMP + L-Glutamate (R01231, EC 6.3.5.2). Catalysed by GMP synthase (glutamine-hydrolysing): guaA.
3. GMP <=> GDP. ATP + GMP <=> ADP + GDP (R00332, EC 2.7.4.8). Catalysed by guanylate kinase: gmk (SAB1073).
4. GDP <=> GTP. ATP + GDP <=> ADP + GTP (R00330, EC 2.7.4.6). Catalysed by nucleoside-diphosphate kinase: SAB1331c.

[Pyrimidine ribonucleotide biosynthesis, UMP => UDP/UTP,CDP/CTP (module M00052, complete in this genome)]
1. UMP <=> UDP. ATP + UMP <=> ADP + UDP (R00158, EC 2.7.4.22). Catalysed by uridylate kinase: smbA (SAB1120).
2. UDP <=> UTP. ATP + UDP <=> ADP + UTP (R00156, EC 2.7.4.6). Catalysed by nucleoside-diphosphate kinase: SAB1331c.
3. UTP => CTP. ATP + UTP + Ammonia <=> ADP + Orthophosphate + CTP (R00571, EC 6.3.4.2). Catalysed by CTP synthase: pyrG (SAB2011c). Alternatively: ATP + UTP + L-Glutamine + H2O <=> ADP + Orthophosphate + CTP + L-Glutamate (R00573, EC 6.3.4.2). Catalysed by CTP synthase: pyrG.
4. CTP <=> CDP. ATP + CDP <=> ADP + CTP (R00570, EC 2.7.4.6). Catalysed by nucleoside-diphosphate kinase: SAB1331c.

[Adenine ribonucleotide biosynthesis, IMP => ADP,ATP (module M00049, complete in this genome)]
1. IMP => N6-(1,2-Dicarboxyethyl)-AMP. GTP + IMP + L-Aspartate <=> GDP + Orthophosphate + N6-(1,2-Dicarboxyethyl)-AMP (R01135, EC 6.3.4.4). Catalysed by adenylosuccinate synthase: purA (SAB0017).
2. N6-(1,2-Dicarboxyethyl)-AMP => AMP. N6-(1,2-Dicarboxyethyl)-AMP <=> Fumarate + AMP (R01083, EC 4.3.2.2). Catalysed by adenylosuccinate lyase: purB (SAB1843c).
3. AMP <=> ADP. ATP + AMP <=> 2 ADP (R00127, EC 2.7.4.3). Catalysed by adenylate kinase: adk (SAB2101c).
4. ADP <=> ATP. ATP + NDP <=> ADP + Nucleoside triphosphate (R00331, EC 2.7.4.6). Catalysed by nucleoside-diphosphate kinase: SAB1331c.

[Pyrimidine deoxyribonucleotide biosynthesis, UDP => dTTP (module M00938, partly present)]
1. UDP <=> dUDP. Reaction R02018 (rir1, rir2), as in step 7 of module M00053.
2. dUDP <=> dUTP. Reaction R02331 (SAB1331c), as in step 8 of module M00053.
3. dUTP => dUMP. Reaction R02100. No gene is listed for this step.
4. dUMP => dTMP. dUMP + 5,10-Methylenetetrahydrofolate <=> Dihydrofolate + dTMP (R02101, EC 2.1.1.45). Catalysed by thymidylate synthase: thyA (SAB1282c).
5. dTMP => dTDP. ATP + dTMP <=> ADP + dTDP (R02094, EC 2.7.4.9). Catalysed by dTMP kinase: tmk (SAB0431).
6. dTDP <=> dTTP. ATP + dTDP <=> ADP + dTTP (R02093, EC 2.7.4.6). Catalysed by nucleoside-diphosphate kinase: SAB1331c.

[Further reactions]
Adenosine => Inosine. Adenosine + H2O <=> Inosine + Ammonia (R01560, EC 3.5.4.4). Catalysed by purine-nucleoside/S-methyl-5'-thioadenosine phosphorylase / adenosine deaminase: SAB1051.
Inosine <=> Hypoxanthine. Inosine + Orthophosphate <=> Hypoxanthine + alpha-D-Ribose 1-phosphate (R01863, EC 2.4.2.1). Catalysed by purine-nucleoside phosphorylase: deoD1 (SAB0075), deoD2 (SAB2022); purine-nucleoside/S-methyl-5'-thioadenosine phosphorylase / adenosine deaminase: SAB1051.
Guanosine <=> Guanine. Guanosine + Orthophosphate <=> Guanine + alpha-D-Ribose 1-phosphate (R02147, EC 2.4.2.1). Catalysed by purine-nucleoside phosphorylase: deoD1, deoD2; purine-nucleoside/S-methyl-5'-thioadenosine phosphorylase / adenosine deaminase: SAB1051.
Adenine <=> AMP. AMP + Diphosphate <=> Adenine + 5-Phospho-alpha-D-ribose 1-diphosphate (R00190, EC 2.4.2.7). Catalysed by adenine phosphoribosyltransferase: apt (SAB1504c).
Hypoxanthine => IMP. IMP + Diphosphate <=> Hypoxanthine + 5-Phospho-alpha-D-ribose 1-diphosphate (R01132, EC 2.4.2.8). Catalysed by hypoxanthine phosphoribosyltransferase: hpt (SAB0459).
GMP => IMP. IMP + Ammonia + NADP+ <=> GMP + NADPH + H+ (R01134, EC 1.7.1.7). Catalysed by GMP reductase: SAB1195.
Deoxyguanosine => dGMP. ATP + Deoxyguanosine <=> ADP + dGMP (R01967, EC 2.7.1.113). Catalysed by deoxyguanosine kinase: SAB0508c.
Deoxyguanosine <=> Guanine. Deoxyguanosine + Orthophosphate <=> Guanine + 2-Deoxy-D-ribose 1-phosphate (R01969, EC 2.4.2.1). Catalysed by purine-nucleoside phosphorylase: deoD1, deoD2.
Guanine => GMP. GMP + Diphosphate <=> Guanine + 5-Phospho-alpha-D-ribose 1-diphosphate (R01229, EC 2.4.2.22, 2.4.2.8). Catalysed by hypoxanthine phosphoribosyltransferase: hpt; xanthine phosphoribosyltransferase: xpt (SAB0338).
dGMP <=> dGDP. ATP + dGMP <=> ADP + dGDP (R02090, EC 2.7.4.8). Catalysed by guanylate kinase: gmk.
Uracil => UMP. UMP + Diphosphate <=> Uracil + 5-Phospho-alpha-D-ribose 1-diphosphate (R00966, EC 2.4.2.9). Catalysed by uracil phosphoribosyltransferase: upp (SAB1996c); pyrimidine operon attenuation protein / uracil phosphoribosyltransferase: pyrR (SAB1062).
Uridine => UMP. ATP + Uridine <=> ADP + UMP (R00964, EC 2.7.1.48). Catalysed by uridine kinase: udk (SAB1482c).
Uridine => UMP. GTP + Uridine <=> GDP + UMP (R00968, EC 2.7.1.48). Catalysed by uridine kinase: udk.
Uridine <=> Uracil. Uridine + Orthophosphate <=> Uracil + alpha-D-Ribose 1-phosphate (R01876, EC 2.4.2.2). Catalysed by pyrimidine-nucleoside phosphorylase: pyn (SAB2020c).
Cytidine => CMP. ATP + Cytidine <=> ADP + CMP (R00513, EC 2.7.1.48). Catalysed by uridine kinase: udk.
CMP <=> CDP. ATP + CMP <=> ADP + CDP (R00512, EC 2.7.4.25). Catalysed by CMP/dCMP kinase: cmk (SAB1340c).
Cytidine => CMP. GTP + Cytidine <=> GDP + CMP (R00517, EC 2.7.1.48). Catalysed by uridine kinase: udk.
Cytidine => Uridine. Cytidine + H2O <=> Uridine + Ammonia (R01878, EC 3.5.4.5). Catalysed by cytidine deaminase: cdd (SAB1440c).
Cytidine <=> Cytosine. Cytidine + Orthophosphate <=> Cytosine + alpha-D-Ribose 1-phosphate (R02296, EC 2.4.2.2). Catalysed by pyrimidine-nucleoside phosphorylase: pyn.
dCMP => dUMP. dCMP + H2O <=> dUMP + Ammonia (R01663, EC 3.5.4.12). Catalysed by dCMP deaminase: SAB1461c.
dUMP => dUDP. ATP + dUMP <=> ADP + dUDP (R02098, EC 2.7.4.9). Catalysed by dTMP kinase: tmk.
Deoxyuridine => dUMP. ATP + Deoxyuridine <=> ADP + dUMP (R02099, EC 2.7.1.21). Catalysed by thymidine kinase: SAB2003c.
Deoxycytidine => dCMP. ATP + Deoxycytidine <=> ADP + dCMP (R01666, EC 2.7.1.74). Catalysed by deoxyadenosine/deoxycytidine kinase: SAB0507c.
dCMP <=> dCDP. ATP + dCMP <=> ADP + dCDP (R01665, EC 2.7.4.25). Catalysed by CMP/dCMP kinase: cmk.
Deoxycytidine => Deoxyuridine. Deoxycytidine + H2O <=> Deoxyuridine + Ammonia (R02485, EC 3.5.4.5). Catalysed by cytidine deaminase: cdd.
Thymidine => dTMP. ATP + Thymidine <=> ADP + dTMP (R01567, EC 2.7.1.21). Catalysed by thymidine kinase: SAB2003c.
Thymidine <=> Thymine. Thymidine + Orthophosphate <=> Thymine + 2-Deoxy-D-ribose 1-phosphate (R01570, EC 2.4.2.2). Catalysed by pyrimidine-nucleoside phosphorylase: pyn.
Adenosine <=> Adenine. Adenosine + Orthophosphate <=> Adenine + alpha-D-Ribose 1-phosphate (R01561, EC 2.4.2.1). Catalysed by purine-nucleoside phosphorylase: deoD1, deoD2; purine-nucleoside/S-methyl-5'-thioadenosine phosphorylase / adenosine deaminase: SAB1051.
Xanthine => Xanthosine 5'-phosphate. Xanthosine 5'-phosphate + Diphosphate <=> Xanthine + 5-Phospho-alpha-D-ribose 1-diphosphate (R02142, EC 2.4.2.22, 2.4.2.8). Catalysed by hypoxanthine phosphoribosyltransferase: hpt; xanthine phosphoribosyltransferase: xpt.
Xanthosine <=> Xanthine. Xanthosine + Orthophosphate <=> Xanthine + alpha-D-Ribose 1-phosphate (R02297, EC 2.4.2.1). Catalysed by purine-nucleoside phosphorylase: deoD1, deoD2.
ATP => dATP. ATP + Formate <=> dATP + CO2 + H2O (R11634, EC 1.1.98.6). Catalysed by ribonucleoside-triphosphate reductase (formate): nrdD (SAB2491c).
GTP => dGTP. GTP + Formate <=> dGTP + CO2 + H2O (R11633, EC 1.1.98.6). Catalysed by ribonucleoside-triphosphate reductase (formate): nrdD.
UTP => dUTP. UTP + Formate <=> dUTP + CO2 + H2O (R11635, EC 1.1.98.6). Catalysed by ribonucleoside-triphosphate reductase (formate): nrdD.
CTP => dCTP. CTP + Formate <=> dCTP + CO2 + H2O (R11636, EC 1.1.98.6). Catalysed by ribonucleoside-triphosphate reductase (formate): nrdD.
XTP => Xanthosine 5'-phosphate. XTP + H2O <=> Xanthosine 5'-phosphate + Diphosphate (R02720, EC 3.6.1.66). Catalysed by XTP/dITP diphosphohydrolase: SAB1015.
dIDP <=> dITP. ATP + dIDP <=> ADP + dITP (R03530, EC 2.7.4.6). Catalysed by nucleoside-diphosphate kinase: SAB1331c.
dITP => 2'-Deoxyinosine 5'-phosphate. dITP + H2O <=> 2'-Deoxyinosine 5'-phosphate + Diphosphate (R03531, EC 3.6.1.66). Catalysed by XTP/dITP diphosphohydrolase: SAB1015.
Deoxyinosine <=> Hypoxanthine. Deoxyinosine + Orthophosphate <=> Hypoxanthine + 2-Deoxy-D-ribose 1-phosphate (R02748, EC 2.4.2.1). Catalysed by purine-nucleoside phosphorylase: deoD1, deoD2.
IDP <=> ITP. ATP + IDP <=> ADP + ITP (R00722, EC 2.7.4.6). Catalysed by nucleoside-diphosphate kinase: SAB1331c.
dAMP <=> dADP. ATP + dAMP <=> ADP + dADP (R01547, EC 2.7.4.3). Catalysed by adenylate kinase: adk.
Deoxyadenosine => dAMP. ATP + Deoxyadenosine <=> ADP + dAMP (R02089, EC 2.7.1.76). Catalysed by deoxyadenosine/deoxycytidine kinase: SAB0507c.
Deoxyadenosine <=> Adenine. Deoxyadenosine + Orthophosphate <=> Adenine + 2-Deoxy-D-ribose 1-phosphate (R02557, EC 2.4.2.1). Catalysed by purine-nucleoside phosphorylase: deoD1, deoD2.

[Modules complete in this genome]
Adenine ribonucleotide biosynthesis, IMP => ADP,ATP (M00049)
Guanine ribonucleotide biosynthesis, IMP => GDP,GTP (M00050)
Pyrimidine ribonucleotide biosynthesis, UMP => UDP/UTP,CDP/CTP (M00052)
Deoxyribonucleotide biosynthesis, ADP/GDP/CDP/UDP => dATP/dGTP/dCTP/dUTP (M00053)
